One subsystem of Oligella urethralis UMB0345 21837 8 92 1 (ModelSEED/AGORA2_models), a genome-scale metabolic model of Oligella urethralis: 17 reactions and 19 genes.
The model file names no subsystems; reactions are grouped by the subsystem or pathway that their identifiers have in BiGG, VMH, KEGG or MetaCyc, so a group may be only a fragment of its pathway.

1. 3-deoxy-D-arabino-heptulosonate 7-phosphate synthetase, EC 4.1.2.15
   D-Erythrose 4-phosphate + H2O + Phosphoenolpyruvate -> 2-Dehydro-3-deoxy-D-arabino-heptonate 7-phosphate + phosphate  (cytoplasm)
   Genes: unknown gene and CJ230_RS07725 and unknown gene

2. 3-dehydroquinate synthase, EC 4.2.3.4
   2-Dehydro-3-deoxy-D-arabino-heptonate 7-phosphate -> 3-Dehydroquinate + phosphate  (cytoplasm)
   Genes: CJ230_RS00650

3. 3-dehydroquinate dehydratase, irreversible, EC 4.2.1.10
   3-Dehydroquinate -> 3-Dehydroshikimate + H2O  (cytoplasm)
   Genes: CJ230_RS01395

4. shikimate dehydrogenase, EC 1.1.1.25
   3-Dehydroshikimate + H+ + NADPH <-> NADP+ + Shikimate  (cytoplasm)
   Genes: CJ230_RS01375

5. shikimate kinase, EC 2.7.1.71
   ATP + Shikimate -> ADP + H+ + Shikimate 5-phosphate  (cytoplasm)
   Genes: CJ230_RS00645

6. 3-phosphoshikimate 1-carboxyvinyltransferase, EC 2.5.1.19
   Phosphoenolpyruvate + Shikimate 5-phosphate <-> 5-O-(1-Carboxyvinyl)-3-phosphoshikimate + phosphate  (cytoplasm)
   Genes: CJ230_RS06690

7. chorismate synthase, EC 4.2.3.5
   5-O-(1-Carboxyvinyl)-3-phosphoshikimate -> chorismate + phosphate  (cytoplasm)
   Genes: CJ230_RS04375

8. anthranilate synthase, EC 4.1.3.27
   chorismate + L-glutamine -> anthranilate + L-glutamate + H+ + Pyruvate  (cytoplasm)
   Genes: CJ230_RS00880 and CJ230_RS00885

9. anthranilate phosphoribosyltransferase, EC 2.4.2.18
   anthranilate + 5-Phospho-alpha-D-ribose 1-diphosphate -> Diphosphate + N-(5-Phospho-D-ribosyl)anthranilate  (cytoplasm)
   Genes: CJ230_RS00875

10. Phenylalanine Transaminase, EC 2.6.1.1, 2.6.1.42, 2.6.1.5, 2.6.1.57, 2.6.1.58, 2.6.1.9
   2-Oxoglutarate + L-phenylalanine <-> L-glutamate + keto-phenylpyruvate  (cytoplasm)
   Genes: CJ230_RS06825 or (CJ230_RS08280 and CJ230_RS06700)

11. Tyrosine Transaminase, EC 2.6.1.1, 2.6.1.5, 2.6.1.57, 2.6.1.9
   2-Oxoglutarate + L-tyrosine <-> 3-(4-hydroxyphenyl)pyruvate + L-glutamate  (cytoplasm)
   Genes: CJ230_RS08575 or CJ230_RS06825 or (CJ230_RS08280 and CJ230_RS06700)

12. indole-3-glycerol-phosphate synthase, EC 4.1.1.48
   1-(2-Carboxyphenylamino)-1-deoxy-D-ribulose 5-phosphate + H+ -> C-(3-Indolyl)-glycerol 3-phosphate + CO2 + H2O  (cytoplasm)
   Genes: CJ230_RS00870

13. tryptophan synthase (indoleglycerol phosphate), EC 4.2.1.20
   C-(3-Indolyl)-glycerol 3-phosphate + L-serine -> Glyceraldehyde 3-phosphate + H2O + L-tryptophan  (cytoplasm)
   Genes: CJ230_RS02735 and CJ230_RS02740

14. prephenate dehydrogenase, EC 1.3.1.12
   NAD+ + Prephenate -> 3-(4-hydroxyphenyl)pyruvate + CO2 + NADH  (cytoplasm)
   Genes: CJ230_RS06695

15. PrephenateNADP+ oxidoreductase(decarboxylating), EC 1.3.1.13
   NADP+ + Prephenate -> 3-(4-hydroxyphenyl)pyruvate + CO2 + NADPH  (cytoplasm)
   Genes: CJ230_RS06695

16. prephenate dehydratase, EC 4.2.1.51
   H+ + Prephenate -> CO2 + H2O + keto-phenylpyruvate  (cytoplasm)
   Genes: CJ230_RS06705

17. tryptophan synthase (indole), EC 4.2.1.122, 4.2.1.20
   Indole + L-serine -> H2O + L-tryptophan  (cytoplasm)
   Genes: CJ230_RS02740 and CJ230_RS02735

Genes: CJ230_RS00875, CJ230_RS00880, CJ230_RS00885, CJ230_RS04375, CJ230_RS07725, CJ230_RS00650, CJ230_RS01395, CJ230_RS00870, CJ230_RS06825, CJ230_RS08280, CJ230_RS06700, CJ230_RS06695, CJ230_RS06705, CJ230_RS06690, CJ230_RS01375, CJ230_RS00645, CJ230_RS02735, CJ230_RS02740, CJ230_RS08575

Subsystem: Tyrosine, Tryptophan, and Phenylalanine Metabolism